One subsystem of KB1 (AGStecher/OMM12-Resource), a genome-scale metabolic model of Enterococcus faecalis: 12 reactions and 8 genes.

1. Acetyl-CoA carbon-dioxide ligase, EC 2.1.3.15
   Acetyl-CoA + carboxybiotin -> Malonyl-CoA + BIOT  (cytosol)
   Genes: QQR11107_1 and QQR11108_1

2. Malonyl-CoA:[acyl-carrier-protein] S-malonyltransferase, EC 2.3.1.39
   Malonyl-CoA + ACP -> CoA + Malonyl-acyl-carrierprotein-  (cytosol)
   Genes: QQR11101_1 or QQR11284_1 or QQR11360_1
   KEGG R01626; MetaNetX MNXR101421

3. Octanoyl-[acyl-carrier protein]:malonyl-[acyl-carrier-protein] C-acyltransferase (decarboxylating), EC 2.3.1.180
   H+ + Octanoyl-ACP + Malonyl-acyl-carrierprotein- -> CO2 + 3-oxodecanoyl-acp + ACP  (cytosol)
   Genes: QQR11098_1 or QQR11103_1 or QQR11284_1 or QQR11360_1 or QQR12979_1
   KEGG R04960; MetaNetX MNXR109251

4. acetyl-CoA:[acyl-carrier-protein] S-acetyltransferase, EC 2.3.1.180
   Acetyl-CoA + ACP <-> CoA + Acetyl-ACP  (cytosol)
   Genes: QQR11098_1 or QQR11284_1 or QQR11360_1
   KEGG R01624; MetaNetX MNXR95376

5. Acyl-[acyl-carrier-protein]:malonyl-[acyl-carrier-protein] C-acyltransferase (decarboxylating), EC 2.3.1.180
   H+ + Malonyl-acyl-carrierprotein- + Acetyl-ACP -> CO2 + Acetoacetyl-ACP + ACP  (cytosol)
   Genes: QQR11098_1 or QQR11103_1 or QQR11284_1 or QQR11360_1 or QQR12979_1
   KEGG R04355; MetaNetX MNXR100912

6. Tetradecanoyl-[acyl-carrier protein]:malonyl-[acyl-carrier-protein] C-acyltransferase (decarboxylating), EC 2.3.1.180
   H+ + Myristoyl-ACP + Malonyl-acyl-carrierprotein- -> CO2 + 3-oxohexadecanoyl-acp + ACP  (cytosol)
   Genes: QQR11098_1 or QQR11103_1 or QQR11284_1 or QQR11360_1 or QQR12979_1
   KEGG R04968; MetaNetX MNXR109257

7. dodecanoyl-[acyl-carrier-protein]:malonyl-[acyl-carrier-protein] C-acyltransferase (decarboxylating), EC 2.3.1.180
   H+ + Dodecanoyl-ACP + Malonyl-acyl-carrierprotein- -> CO2 + 3-oxotetradecanoyl-acp + ACP  (cytosol)
   Genes: QQR11098_1 or QQR11103_1 or QQR11284_1 or QQR11360_1 or QQR12979_1
   KEGG R04726; MetaNetX MNXR109082

8. butyryl-[acyl-carrier protein]:malonyl-[acyl-carrier-protein] C-acyltransferase (decarboxylating), EC 2.3.1.180
   H+ + Butyryl-ACP + Malonyl-acyl-carrierprotein- -> CO2 + 3-Oxohexanoyl-[acp] + ACP  (cytosol)
   Genes: QQR11098_1 or QQR11103_1 or QQR11284_1 or QQR11360_1 or QQR12979_1
   KEGG R04952; MetaNetX MNXR109245

9. Decanoyl-[acyl-carrier protein]:malonyl-[acyl-carrier-protein] C-acyltransferase (decarboxylating), EC 2.3.1.180
   H+ + Decanoyl-ACP + Malonyl-acyl-carrierprotein- -> CO2 + 3-oxododecanoyl-acp + ACP  (cytosol)
   Genes: QQR11098_1 or QQR11103_1 or QQR11284_1 or QQR11360_1 or QQR12979_1
   KEGG R04963; MetaNetX MNXR109254

10. hexanoyl-[acyl-carrier protein]:malonyl-[acyl-carrier-protein] C-acyltransferase (decarboxylating), EC 2.3.1.180
   H+ + Hexanoyl-ACP + Malonyl-acyl-carrierprotein- -> CO2 + 3-oxooctanoyl-acp + ACP  (cytosol)
   Genes: QQR11098_1 or QQR11103_1 or QQR11284_1 or QQR11360_1 or QQR12979_1
   KEGG R04957; MetaNetX MNXR109248

11. beta-ketoacyl-ACP synthase (2), EC 2.3.1.180
   H+ + Acetyl-CoA + Malonyl-acyl-carrierprotein- -> CO2 + CoA + Acetoacetyl-ACP  (cytosol)
   Genes: QQR11098_1
   KEGG R10707; MetaNetX MNXR100913

12. Acetyl-CoA:carbon-dioxide ligase (ADP-forming), EC 2.1.3.15
   Acetyl-CoA + Carboxybiotin-carboxyl-carrier protein -> Malonyl-CoA + Holo-[carboxylase]  (cytosol)
   Genes: QQR11107_1 and QQR11108_1
   KEGG R04386; MetaNetX MNXR95220

Subsystem: fatty acid biosynthesis initiation I